A KEGG organism pathway
Organism: Sinorhizobium meliloti AK83 (Prokaryotes > Bacteria > Alphaproteobacteria > Sinorhizobium)
Projected from a reference pathway through KEGG orthologs, so not all of it need apply to this organism.

Interactions and regulation (reference wiring, genes placed by orthology)
* Sinme_3371 [ptsH] activates Sinme_3372 [manXa] by phosphorylation.
* Sinme_3372 [manXa] is linked to D-Mannose 6-phosphate (relation type not given).
* D-Mannose is linked to Sinme_3372 [manXa] (relation type not given).
* Nitrogen is linked to Sinme_0012 [ptsN] (relation type not given).

Genes
* Sinme_3371: Phosphotransferase system, phosphocarrier protein HPr [K02784]
* Sinme_3372: PTS system fructose subfamily IIA component [K02793; EC 2.7.1.191]
* Sinme_2667: PTSINtr with GAF domain, PtsP [K08484; EC 2.7.3.9]
* Sinme_0012: PTS IIA-like nitrogen-regulatory protein PtsN [K02806; EC 2.7.1.-]

This pathway is Phosphotransferase system (PTS) - Sinorhizobium meliloti AK83.
KEGG pathway smk02060
Class: Environmental Information Processing > Membrane transport
